Valine, leucine and isoleucine degradation in Lactobacillus crispatus ST1
Subsystem of Lactobacillus crispatus ST1 (Tjmoutinho/Lactobacillus), a genome-scale metabolic model of Lactobacillus crispatus ST1. It holds 3 reactions and 1 gene.
The model file names no subsystems; reactions are grouped by the subsystem or pathway that their identifiers have in BiGG, VMH, KEGG or MetaCyc, so a group may be only a fragment of its pathway.

1. acetyl-CoA:propanoyl-CoA 2-C-acetyltransferase, EC 2.3.1.16, 2.3.1.9
   Acetyl-CoA + Propionyl-CoA <=> CoA + 2-Methylacetoacetyl-CoA  (cytosol)
   Genes: 748671_._3_._peg_._609

2. L-Leucine:2-oxoglutarate aminotransferase, EC 2.6.1.42, 2.6.1.6, 2.6.1.67
   2-Oxoglutarate + L-Leucine => L-Glutamate + 4MOP  (cytosol)

3. L-Isoleucine:2-oxoglutarate aminotransferase, EC 2.6.1.42
   2-Oxoglutarate + L-Isoleucine => L-Glutamate + 3MOP  (cytosol)